Model Exported from COBRA Toolbox (emilpaulitz/PCM): glycerophospholipid metabolism
Organism: an organism or community that the file does not name
4 reactions and 7 genes.

1. phospholipase D (PLD_h2), EC 3.1.4.4
   H2O, water [cytosol] + [GP0101] PC(18:2(9Z,12Z)/18:2(9Z,12Z)) [outerChloroplastEnvelopeMembrane] -> Choline [cytosol] + H+, proton [cytosol] + [GP1001] PA(18:2(9Z,12Z)/18:2(9Z,12Z)) [outerChloroplastEnvelopeMembrane]
   KEGG R01310

2. sn-Glycerol-3-phosphate:NAD+ 2-oxidoreductase (R00842), EC 1.1.1.8
   NADH + H+, proton + Dihydroxyacetone phosphate -> NAD+ + sn-Glycerol 3-phosphate  (chloroplast)
   Genes: lcl_JAAGAX010000005.1_prot_KAF2316538.1_570 or lcl_JAAGAX010000008.1_prot_KAF2305778.1_1447

3. sn-glycerol-3-phosphate:NADP+ 2-oxidoreductase (R00844), EC 1.1.1.94
   NADP+ + sn-Glycerol 3-phosphate -> NADPH + H+, proton + Dihydroxyacetone phosphate  (chloroplast)
   Genes: lcl_JAAGAX010000008.1_prot_KAF2305778.1_1447
   Note: Evidence and GPR from Uniprot or BRENDA

4. ATP:ethanolamine O-phosphotransferase (R01468), EC 2.7.1.82
   Adenosine 5-triphosphate + H+, proton + Ethanolamine -> Adenosine 5-diphosphate + Ethanolamine phosphate  (chloroplast)
   Genes: Potri.002G063700 or Potri.005G197500 or Potri.003G193000 or Potri.001G032000 or Potri.006G120700
   Note: Evidence and GPR from Uniprot or BRENDA

Genes: lcl_JAAGAX010000005.1_prot_KAF2316538.1_570, lcl_JAAGAX010000008.1_prot_KAF2305778.1_1447, Potri.002G063700, Potri.005G197500, Potri.003G193000, Potri.001G032000, Potri.006G120700